A KEGG organism pathway
Organism: Granulicella sp. 5B5 (Prokaryotes > Bacteria > Acidobacteriota > Granulicella)
Derived from the reference map by orthology, which does not show that the pathway is active here.
Only part of this genome's gene assignments is listed here.

Reaction sequence 1
1. Sedoheptulose 7-phosphate <=> D-glycero-beta-D-manno-Heptose 7-phosphate (R05645, EC 5.3.1.28). Catalysed by D-sedoheptulose 7-phosphate isomerase: GOB94_15695.
2. D-glycero-beta-D-manno-Heptose 7-phosphate => D-glycero-beta-D-manno-Heptose 1,7-bisphosphate. ATP + D-glycero-beta-D-manno-Heptose 7-phosphate <=> ADP + D-glycero-beta-D-manno-Heptose 1,7-bisphosphate (R05646, EC 2.7.1.167). Catalysed by D-beta-D-heptose 7-phosphate kinase / D-beta-D-heptose 1-phosphate adenosyltransferase: rfaE1 (GOB94_05660).
3. D-glycero-beta-D-manno-Heptose 1,7-bisphosphate => D-glycero-beta-D-manno-Heptose 1-phosphate. D-glycero-beta-D-manno-Heptose 1,7-bisphosphate + H2O <=> D-glycero-beta-D-manno-Heptose 1-phosphate + Orthophosphate (R05647, EC 3.1.3.82). Catalysed by D-glycero-D-manno-heptose 1,7-bisphosphate phosphatase: gmhB (GOB94_11280).
4. D-glycero-beta-D-manno-Heptose 1-phosphate => ADP-D-glycero-beta-D-manno-heptose. ATP + D-glycero-beta-D-manno-Heptose 1-phosphate <=> Diphosphate + ADP-D-glycero-beta-D-manno-heptose (R05644, EC 2.7.7.70). Catalysed by D-beta-D-heptose 7-phosphate kinase / D-beta-D-heptose 1-phosphate adenosyltransferase: rfaE1.
5. ADP-D-glycero-beta-D-manno-heptose <=> ADP-L-glycero-beta-D-manno-heptose (R05176, EC 5.1.3.20). Catalysed by ADP-L-glycero-D-manno-heptose 6-epimerase: rfaD (GOB94_02520).

Reaction sequence 2
1. D-Ribulose 5-phosphate <=> D-Arabinose 5-phosphate. D-Arabinose 5-phosphate <=> D-Ribulose 5-phosphate (R01530, EC 5.3.1.13). Catalysed by arabinose-5-phosphate isomerase: GOB94_03290.
2. D-Arabinose 5-phosphate => 3-Deoxy-D-manno-octulosonate 8-phosphate. 3-Deoxy-D-manno-octulosonate 8-phosphate + Orthophosphate <=> Phosphoenolpyruvate + D-Arabinose 5-phosphate + H2O (R03254, EC 2.5.1.55). Catalysed by 2-dehydro-3-deoxyphosphooctonate aldolase (KDO 8-P synthase): kdsA (GOB94_10570).
3. 3-Deoxy-D-manno-octulosonate 8-phosphate => 3-Deoxy-D-manno-octulosonate. 3-Deoxy-D-manno-octulosonate 8-phosphate + H2O <=> 3-Deoxy-D-manno-octulosonate + Orthophosphate (R03350, EC 3.1.3.45). Catalysed by 3-deoxy-D-manno-octulosonate 8-phosphate phosphatase (KDO 8-P phosphatase): GOB94_11720, GOB94_15715.
4. 3-Deoxy-D-manno-octulosonate => CMP-3-deoxy-D-manno-octulosonate. CTP + 3-Deoxy-D-manno-octulosonate <=> Diphosphate + CMP-3-deoxy-D-manno-octulosonate (R03351, EC 2.7.7.38). Catalysed by 3-deoxy-manno-octulosonate cytidylyltransferase (CMP-KDO synthetase): kdsB (GOB94_02495).

Reaction sequence 3
1. D-Glucose 1-phosphate => dTDP-glucose. dTTP + D-Glucose 1-phosphate <=> Diphosphate + dTDP-glucose (R02328, EC 2.7.7.24). Catalysed by glucose-1-phosphate thymidylyltransferase: rfbA (GOB94_10735).
2. dTDP-glucose => dTDP-4-oxo-6-deoxy-D-glucose. dTDP-glucose <=> dTDP-4-oxo-6-deoxy-D-glucose + H2O (R06513, EC 4.2.1.46). Catalysed by dTDP-glucose 4,6-dehydratase: GOB94_06680, rfbB (GOB94_10740).
3. dTDP-4-oxo-6-deoxy-D-glucose <=> dTDP-4-dehydro-beta-L-rhamnose (R06514, EC 5.1.3.13). Catalysed by dTDP-4-dehydrorhamnose 3,5-epimerase: rfbC (GOB94_10745).
4. dTDP-4-dehydro-beta-L-rhamnose => dTDP-L-rhamnose. dTDP-L-rhamnose + NADP+ <=> dTDP-4-dehydro-beta-L-rhamnose + NADPH + H+ (R02777, EC 1.1.1.133). Catalysed by dTDP-4-dehydrorhamnose reductase: rfbD (GOB94_10715).

Reaction sequence 4 (genes listed for only part of it)
1. D-Glucose 1-phosphate <=> CDP-glucose. CTP + D-Glucose 1-phosphate <=> Diphosphate + CDP-glucose (R00956, EC 2.7.7.33). Catalysed by glucose-1-phosphate cytidylyltransferase: rfbF (GOB94_10730).
2. CDP-glucose => CDP-4-dehydro-6-deoxy-D-glucose. CDP-glucose <=> CDP-4-dehydro-6-deoxy-D-glucose + H2O (R02426, EC 4.2.1.45). Catalysed by CDP-glucose 4,6-dehydratase: rfbG (GOB94_10725).
3. CDP-4-dehydro-6-deoxy-D-glucose => CDP-4-dehydro-3,6-dideoxy-D-glucose. CDP-4-dehydro-3,6-dideoxy-D-glucose + NAD+ + H2O <=> CDP-4-dehydro-6-deoxy-D-glucose + NADH + H+ (R03391, EC 1.17.1.1). Catalysed by CDP-4-dehydro-6-deoxyglucose reductase, E1: rfbH (GOB94_10720). Alternatively: CDP-4-dehydro-3,6-dideoxy-D-glucose + NADP+ + H2O <=> CDP-4-dehydro-6-deoxy-D-glucose + NADPH + H+ (R03392, EC 1.17.1.1). Catalysed by CDP-4-dehydro-6-deoxyglucose reductase, E1: rfbH.
4. CDP-4-dehydro-3,6-dideoxy-D-glucose => CDP-abequose. Reaction R08711.

Reaction sequence 5 (genes listed for only part of it)
1. Sedoheptulose 7-phosphate <=> D-glycero-alpha-D-manno-Heptose 7-phosphate (R09769, EC 5.3.1.28). Catalysed by D-sedoheptulose 7-phosphate isomerase: GOB94_15695.
2. D-glycero-alpha-D-manno-Heptose 7-phosphate => D-glycero-alpha-D-manno-Heptose 1,7-bisphosphate. Reaction R09770.
3. D-glycero-alpha-D-manno-Heptose 1,7-bisphosphate => D-glycero-alpha-D-manno-Heptose 1-phosphate. D-glycero-alpha-D-manno-Heptose 1,7-bisphosphate + H2O <=> D-glycero-alpha-D-manno-Heptose 1-phosphate + Orthophosphate (R09771, EC 3.1.3.83). Catalysed by D-glycero-D-manno-heptose 1,7-bisphosphate phosphatase: gmhB.
4. D-glycero-alpha-D-manno-Heptose 1-phosphate => GDP-D-glycero-alpha-D-manno-heptose. Reaction R09772.

Further reactions
* UDP-glucose => UDP-glucuronate. UDP-glucose + H2O + 2 NAD+ <=> UDP-glucuronate + 2 NADH + 2 H+ (R00286, EC 1.1.1.22). Catalysed by UDPglucose 6-dehydrogenase: GOB94_06675.
* N-Acetyl-D-mannosamine 6-phosphate <=> N-Acetylneuraminate 9-phosphate. N-Acetylneuraminate 9-phosphate + Orthophosphate <=> N-Acetyl-D-mannosamine 6-phosphate + Phosphoenolpyruvate + H2O (R04435, EC 2.5.1.56). Catalysed by N-acetylneuraminate synthase: GOB94_15720.
* UDP-N-acetyl-alpha-D-glucosamine => UDP-N-acetyl-2-amino-2-deoxy-D-glucuronate. UDP-N-acetyl-alpha-D-glucosamine + 2 NAD+ + H2O <=> UDP-N-acetyl-2-amino-2-deoxy-D-glucuronate + 2 NADH + 2 H+ (R00421, EC 1.1.1.136). Catalysed by UDP-N-acetyl-D-glucosamine dehydrogenase: GOB94_09685.
* N-Acetyl-D-mannosamine => N-Acetylneuraminate. N-Acetylneuraminate + Orthophosphate <=> N-Acetyl-D-mannosamine + Phosphoenolpyruvate + H2O (R01804, EC 2.5.1.56). Catalysed by N-acetylneuraminate synthase: GOB94_15720.
* D-Mannose 1-phosphate <=> GDP-mannose. GTP + D-Mannose 1-phosphate <=> Diphosphate + GDP-mannose (R00885, EC 2.7.7.13). Catalysed by mannose-1-phosphate guanylyltransferase: GOB94_10860.
* D-Glucose 1-phosphate <=> UDP-glucose. UTP + D-Glucose 1-phosphate <=> Diphosphate + UDP-glucose (R00289, EC 2.7.7.9). Catalysed by UTP--glucose-1-phosphate uridylyltransferase: galU (GOB94_09830).
* N-Acetyl-alpha-D-glucosamine 1-phosphate => UDP-N-acetyl-alpha-D-glucosamine. UTP + N-Acetyl-alpha-D-glucosamine 1-phosphate <=> Diphosphate + UDP-N-acetyl-alpha-D-glucosamine (R00416, EC 2.7.7.23). Catalysed by bifunctional UDP-N-acetylglucosamine pyrophosphorylase / glucosamine-1-phosphate N-acetyltransferase: glmU (GOB94_01275).

The pathway described above: O-Antigen nucleotide sugar biosynthesis - Granulicella sp. 5B5
KEGG pathway grb00541
Class: Metabolism > Glycan biosynthesis and metabolism

Modules complete in this genome
* CMP-KDO biosynthesis, ribulose-5P => CMP-KDO (M00063)
* ADP-LDmanHep biosynthesis, sedoheptulose-7P => ADP-LDmanHep (M00064)
* dTDP-L-Rha biosynthesis, Glc-1P => dTDP-L-Rha (M00793)
